Pathway: Pantothenate and CoA biosynthesis - Burkholderia sp. THE68
KEGG pathway burt00770
Organism: Burkholderia sp. THE68 (Prokaryotes > Bacteria > Betaproteobacteria > Burkholderia)
The steps and any description are KEGG's general ones. This genome's genes are matched to them by orthology.
Only part of this genome's gene assignments is listed here.
Class: Metabolism > Metabolism of cofactors and vitamins

## Pantothenate biosynthesis, valine/L-aspartate => pantothenate (module M00119, complete in this genome)
1. L-Valine <=> 3-Methyl-2-oxobutanoic acid. Reaction R01214.
2. 3-Methyl-2-oxobutanoic acid => 2-Dehydropantoate. 5,10-Methylenetetrahydrofolate + 3-Methyl-2-oxobutanoic acid + H2O <=> Tetrahydrofolate + 2-Dehydropantoate (R01226, EC 2.1.2.11). Catalysed by 3-methyl-2-oxobutanoate hydroxymethyltransferase: panB (BTHE68_04120).
3. 2-Dehydropantoate <=> (R)-Pantoate. Reaction R02472.
4. New starting compound: L-Aspartate => beta-Alanine. L-Aspartate <=> beta-Alanine + CO2 (R00489, EC 4.1.1.11). Catalysed by aspartate 1-decarboxylase: panD (BTHE68_06120).
5. (R)-Pantoate + beta-Alanine => Pantothenate. ATP + (R)-Pantoate + beta-Alanine <=> AMP + Diphosphate + Pantothenate (R02473, EC 6.3.2.1). Catalysed by pantoate--beta-alanine ligase: panC (BTHE68_06130).

## Coenzyme A biosynthesis, pantothenate => CoA (module M00120, complete in this genome)
1. Pantothenate => D-4'-Phosphopantothenate. ATP + Pantothenate <=> ADP + D-4'-Phosphopantothenate (R03018, EC 2.7.1.33). Catalysed by type III pantothenate kinase: coaX (BTHE68_01520).
2. D-4'-Phosphopantothenate => (R)-4'-Phosphopantothenoyl-L-cysteine. Reaction R04230 or R04231.
3. (R)-4'-Phosphopantothenoyl-L-cysteine => Pantetheine 4'-phosphate. Reaction R03269.
4. Pantetheine 4'-phosphate <=> Dephospho-CoA. ATP + Pantetheine 4'-phosphate <=> Diphosphate + Dephospho-CoA (R03035, EC 2.7.7.3). Catalysed by pantetheine-phosphate adenylyltransferase: coaD (BTHE68_02250).
5. Dephospho-CoA => CoA. ATP + Dephospho-CoA <=> ADP + CoA (R00130, EC 2.7.1.24). Catalysed by dephospho-CoA kinase: coaE (BTHE68_21640).

## Further reactions
3-Aminopropanal => beta-Alanine. 3-Aminopropanal + NAD+ + H2O <=> beta-Alanine + NADH + H+ (R00904, EC 1.2.1.3). Catalysed by aldehyde dehydrogenase (NAD+): BTHE68_55240.
CoA + Apo-[acyl-carrier protein] => Acyl-carrier protein + Adenosine 3',5'-bisphosphate. CoA + Apo-[acyl-carrier protein] <=> Adenosine 3',5'-bisphosphate + Acyl-carrier protein (R01625, EC 2.7.8.7). Catalysed by holo-[acyl-carrier protein] synthase: acpS (BTHE68_17710).
Pyruvate => (S)-2-Acetolactate. (S)-2-Acetolactate + CO2 <=> 2 Pyruvate (R00226, EC 2.2.1.6). Catalysed by acetolactate synthase I/II/III large subunit: ilvG (BTHE68_25050); acetolactate synthase I/III small subunit: ilvH (BTHE68_16530).
(S)-2-Acetolactate => (R)-2,3-Dihydroxy-3-methylbutanoate. (R)-2,3-Dihydroxy-3-methylbutanoate + NADP+ <=> (S)-2-Acetolactate + NADPH + H+ (R04439, EC 1.1.1.86). Catalysed by ketol-acid reductoisomerase: ilvC (BTHE68_16520).
(R)-2,3-Dihydroxy-3-methylbutanoate => 3-Methyl-2-oxobutanoic acid. (R)-2,3-Dihydroxy-3-methylbutanoate <=> 3-Methyl-2-oxobutanoic acid + H2O (R04441, EC 4.2.1.9). Catalysed by dihydroxy-acid dehydratase: ilvD_1 (BTHE68_05900), ilvD_3 (BTHE68_55040).
5,6-Dihydrouracil <=> Uracil. 5,6-Dihydrouracil + NAD+ <=> Uracil + NADH + H+ (R00977, EC 1.3.1.1). Catalysed by dihydropyrimidine dehydrogenase (NAD+) subunit PreT: gltB2 (BTHE68_30130).
Pantetheine => Pantetheine 4'-phosphate. ATP + Pantetheine <=> ADP + Pantetheine 4'-phosphate (R02971, EC 2.7.1.33). Catalysed by type III pantothenate kinase: coaX.
N-((R)-Pantothenoyl)-L-cysteine => (R)-4'-Phosphopantothenoyl-L-cysteine. ATP + N-((R)-Pantothenoyl)-L-cysteine <=> ADP + (R)-4'-Phosphopantothenoyl-L-cysteine (R04391, EC 2.7.1.33). Catalysed by type III pantothenate kinase: coaX.

## Modules complete in this genome
Valine/isoleucine biosynthesis, pyruvate => valine / 2-oxobutanoate => isoleucine (M00019)
Pyrimidine degradation, uracil => beta-alanine, thymine => 3-aminoisobutanoate (M00046)
Pantothenate biosynthesis, valine/L-aspartate => pantothenate (M00119)
Coenzyme A biosynthesis, pantothenate => CoA (M00120)
